A KEGG organism pathway
Organism: Flavobacterium psychrophilum JIP02/86 (Prokaryotes > Bacteria > Bacteroidota > Flavobacterium)
Genes are placed on KEGG's reference pathway by orthology. The organism may not use every step.

Reactions:
* Chloroacetaldehyde => Chloroacetic acid. Chloroacetaldehyde + NAD+ + H2O <=> Chloroacetic acid + NADH + H+ (R05286, EC 1.2.1.3). Catalysed by aldehyde dehydrogenase (NAD+): aldH (FP0888).
* trans-3-Chloroallyl aldehyde => trans-3-Chloroacrylic acid. trans-3-Chloroallyl aldehyde + H2O <=> trans-3-Chloroacrylic acid + 2 H+ (R05237, EC 1.2.1.3). Catalysed by aldehyde dehydrogenase (NAD+): aldH.
* cis-3-Chloroallyl aldehyde => cis-3-Chloroacrylic acid. cis-3-Chloroallyl aldehyde + H2O <=> cis-3-Chloroacrylic acid + 2 H+ (R05238, EC 1.2.1.3). Catalysed by aldehyde dehydrogenase (NAD+): aldH.

The pathway described above: Chloroalkane and chloroalkene degradation - Flavobacterium psychrophilum JIP02/86
KEGG pathway fps00625
Class: Metabolism > Xenobiotics biodegradation and metabolism
